One subsystem of Path2Models BMID000000141010, a genome-scale metabolic model of Chlamydophila pneumoniae J138: 27 reactions and 29 genes.
The model assigns no subsystems; reactions are grouped by the KEGG pathway of their KEGG reaction, so a group may be only a fragment of its pathway. Arrows are two-way because the pipeline did not curate directions.

reaction | equation | compartment | EC | gene rule | PMID
D-fructose-1,6-bisphosphate D-glyceraldehyde-3-phosphate-lyase (glycerone-phosphate-forming) | D-fructofuranose 1,6-bisphosphate(4-) <=> D-glyceraldehyde 3-phosphate + glycerone phosphate | intracellular | 4.1.2.13 | CPj0281 or MetaCyc_GH8N_292_MONOMER | -
D-glyceraldehyde-3-phosphate:NAD+ oxidoreductase (phosphorylating) | H(+) + NADH(2-) + 3-phosphonato-D-glyceroyl phosphate(4-) <=> D-glyceraldehyde 3-phosphate + NAD(+) + phosphate | intracellular | 1.2.1.12, 1.2.1.13, 1.2.1.59 | CPj0624 | -
D-glyceraldehyde-3-phosphate aldose-ketose-isomerase | glycerone phosphate <=> D-glyceraldehyde 3-phosphate | intracellular | 5.3.1.1 | CPj1063 or MetaCyc_GH8N_1098_MONOMER | -
D-glyceraldehyde-3-phosphate:NADP+ oxidoreductase (phosphorylating) | H(+) + 3-phosphonato-D-glyceroyl phosphate(4-) + NADPH <=> NADP(+) + D-glyceraldehyde 3-phosphate + phosphate | intracellular | 1.2.1.13, 1.2.1.59 | CPj0624 or MetaCyc_GH8N_641_MONOMER | -
D-glyceraldehyde 3-phosphate:NADP+ oxidoreductase | H2O + NADP(+) + D-glyceraldehyde 3-phosphate <=> 2 H(+) + 3-phospho-D-glycerate + NADPH | intracellular | 1.2.1.9 | MetaCyc_GH8N_641_MONOMER | -
2-Phospho-D-glycerate 2,3-phosphomutase | 3-phospho-D-glycerate <=> 2-phospho-D-glycerate | intracellular | 5.4.2.1, 5.4.2.4 | CPj0863 or MetaCyc_GH8N_891_MONOMER | -
2-phospho-D-glycerate hydro-lyase (phosphoenolpyruvate-forming) | H2O + phosphoenolpyruvate <=> 2-phospho-D-glycerate | intracellular | 4.2.1.11 | CPj0800 or MetaCyc_GH8N_827_MONOMER | -
ATP:3-phospho-D-glycerate 1-phosphotransferase | 3-phosphonato-D-glyceroyl phosphate(4-) + ADP <=> 3-phospho-D-glycerate + ATP | intracellular | 2.7.2.3 | CPj0679 or MetaCyc_GH8N_697_MONOMER | -
enzyme N6-(dihydrolipoyl)lysine:NAD+ oxidoreductase | H(+) + NADH(2-) + Enzyme N6-(lipoyl)lysine <=> dihydrolipoylprotein + NAD(+) | intracellular | 1.8.1.4 | CPj0833 or CPj0377 or CPj0378 or CPj0527 or CPj0033 or CPj0304 or CPj0305 or CPj0306 | -
acetyl-CoA:enzyme N6-(dihydrolipoyl)lysine S-acetyltransferase | dihydrolipoylprotein + acetyl-CoA(4-) <=> CoA + [Dihydrolipoyllysine-residue acetyltransferase] S-acetyldihydrolipoyllysine | intracellular | 2.3.1.12 | CPj0306 or CPj0304 or CPj0305 or CPj0833 | -
R03270 | H(+) + [Dihydrolipoyllysine-residue acetyltransferase] S-acetyldihydrolipoyllysine + Thiamine diphosphate <=> 2-Hydroxyethyl-ThPP + Enzyme N6-(lipoyl)lysine | intracellular | 1.2.4.1 | CPj0304 or CPj0305 or CPj0306 or CPj0833 | -
pyruvate:thiamin diphosphate acetaldehydetransferase (decarboxylating) | H(+) + H(+) + pyruvate + Thiamine diphosphate <=> CO(2) + 2-Hydroxyethyl-ThPP | intracellular | 1.2.4.1, 2.2.1.6, 4.1.1.1 | CPj0304 or CPj0305 or CPj0306 or CPj0833 or MetaCyc_GH8N_316_MONOMER | -
GTP:oxaloacetate carboxy-lyase (adding GTP;phosphoenolpyruvate-forming) | H(+) + oxaloacetate + GTP <=> CO(2) + GDP(2-) + phosphoenolpyruvate | intracellular | 4.1.1.32 | CPj0851 or MetaCyc_GH8N_879_MONOMER | -
ITP:oxaloacetate carboxy-lyase (adding ITP; phosphoenolpyruvate-forming) | H(+) + CO(2) + phosphoenolpyruvate + IDP <=> ITP(3-) + oxaloacetate | intracellular | 4.1.1.32, 4.1.1.49 | CPj0851 | -
ATP:oxaloacetate carboxy-lyase (transphosphorylating;phosphoenolpyruvate-forming) | CO(2) + ADP + phosphoenolpyruvate <=> ATP + oxaloacetate | intracellular | 4.1.1.49 | CPj0851 | -
pyruvate:ferredoxin 2-oxidoreductase (CoA-acetylating) | H(+) + CO(2) + reduced ferredoxin + acetyl-CoA(4-) <=> CoA + oxidized ferredoxin + pyruvate | intracellular | 1.2.7.-, 1.2.7.1 | CPj0304 or CPj0305 or CPj0306 or CPj0833 | -
ATP:pyruvate 2-O-phosphotransferase | pyruvate + ATP <=> H(+) + ADP + phosphoenolpyruvate | intracellular | 2.7.1.40 | CPj0097 or CPj0619 or MetaCyc_GH8N_100_MONOMER | -
(S)-Lactate:NAD+ oxidoreductase | H(+) + NADH(2-) + pyruvate <=> (S)-lactate + NAD(+) | intracellular | 1.1.1.27 | - | -
ATP:D-fructose-6-phosphate 1-phosphotransferase | H(+) + D-fructofuranose 1,6-bisphosphate(4-) + ADP <=> ATP + beta-D-fructofuranose 6-phosphate(2-) | intracellular | 2.7.1.11 | CPj0208 | -
alpha-D-Glucose 6-phosphate ketol-isomerase | beta-D-fructofuranose 6-phosphate(2-) <=> alpha-D-glucose 6-phosphate(2-) | intracellular | 5.3.1.9 | CPj1025 or MetaCyc_GH8N_1060_MONOMER | -
alpha-D-Glucose 6-phosphate ketol-isomerase | alpha-D-glucose 6-phosphate(2-) <=> beta-D-glucose 6-phosphate(2-) | intracellular | 5.1.3.15, 5.3.1.9 | CPj1025 | -
D-glucose-6-phosphate aldose-ketose-isomerase | beta-D-fructofuranose 6-phosphate(2-) <=> beta-D-glucose 6-phosphate(2-) | intracellular | 5.3.1.9 | CPj1025 or MetaCyc_GH8N_1060_MONOMER | -
ATP:beta-D-glucose 6-phosphotransferase | H(+) + beta-D-glucose 6-phosphate(2-) + ADP <=> beta-D-glucose + ATP | intracellular | 2.7.1.1, 2.7.1.2 | - | -
D-glucose 1-epimerase | beta-D-glucose <=> alpha-D-glucose | intracellular | 5.1.3.3 | - | -
alpha-D-Glucose 1-phosphate 1,6-phosphomutase | alpha-D-glucose 6-phosphate(2-) <=> alpha-D-glucose 1-phosphate(2-) | intracellular | 5.4.2.10, 5.4.2.2, 5.4.2.5, 5.4.2.6, 5.4.2.8 | - | -
D-Fructose-1,6-bisphosphate 1-phosphohydrolase | H2O + D-fructofuranose 1,6-bisphosphate(4-) <=> beta-D-fructofuranose 6-phosphate(2-) + phosphate | intracellular | 3.1.3.11 | CPj0208 | -
ADP:D-fructose-6-phosphate 1-phosphotransferase | H(+) + AMP + D-fructofuranose 1,6-bisphosphate(4-) <=> ADP + beta-D-fructofuranose 6-phosphate(2-) | intracellular | 2.7.1.146 | CPj0208 | -

Genes: CPj0281, MetaCyc_GH8N_292_MONOMER, CPj0304, CPj0305, CPj0306, CPj0833, MetaCyc_GH8N_316_MONOMER, CPj0097, CPj0619, MetaCyc_GH8N_100_MONOMER, CPj0800, MetaCyc_GH8N_827_MONOMER, CPj0863, MetaCyc_GH8N_891_MONOMER, CPj0624, CPj1063, MetaCyc_GH8N_1098_MONOMER, CPj0208, CPj1025, MetaCyc_GH8N_1060_MONOMER, CPj0377, CPj0378, CPj0527, CPj0033, CPj0679, MetaCyc_GH8N_697_MONOMER, CPj0851, MetaCyc_GH8N_879_MONOMER, MetaCyc_GH8N_641_MONOMER

Subsystem: Glycolysis / Gluconeogenesis